Cardiolipin Biosynthesis CL(i-12:0/i-19:0/a-13:0/a-17:0) (SMP0053345, PW054253)

Organism: Homo sapiens
Category: Disease

Summary
Cardiolipin (CL) is an important component of the inner mitochondrial membrane where it constitutes about 20% of the total lipid composition. It is essential for the optimal function of numerous enzymes that are involved in mitochondrial energy metabolism. (Wikipedia) Cardiolipin biosynthesis occurs mainly in the mitochondria, but there also exists an alternative synthesis route for CDP-diacylglycerol that takes place in the endoplasmic reticulum. This second route may supplement this pathway. All membrane-localized enzymes are coloured dark green in the image. First, dihydroxyacetone phosphate (or glycerone phosphate) from glycolysis is used by the cytosolic enzyme glycerol-3-phosphate dehydrogenase [NAD(+)] to synthesize sn-glycerol 3-phosphate. Second, the mitochondrial outer membrane enzyme glycerol-3-phosphate acyltransferase esterifies an acyl-group to the sn-1 position of sn-glycerol 3-phosphate to form 1-acyl-sn-glycerol 3-phosphate (lysophosphatidic acid or LPA). Third, the enzyme 1-acyl-sn-glycerol-3-phosphate acyltransferase converts LPA into phosphatidic acid (PA or 1,2-diacyl-sn-glycerol 3-phosphate) by esterifying an acyl-group to the sn-2 position of the glycerol backbone. PA is then transferred to the inner mitochondrial membrane to continue cardiolipin synthesis. Fourth, magnesium-dependent phosphatidate cytidylyltransferase catalyzes the conversion of PA into CDP-diacylglycerol. Fifth, CDP-diacylglycerol--glycerol-3-phosphate 3-phosphatidyltransferase synthesizes phosphatidylglycerophosphate (PGP). Sixth, phosphatidylglycerophosphatase and protein-tyrosine phosphatase dephosphorylates PGP to form phosphatidylglycerol (PG). Last, cardiolipin synthase catalyzes the synthesis of cardiolipin by transferring a phosphatidyl group from a second CDP-diacylglycerol to PG. It requires a divalent metal cation cofactor. Newly synthesized cardiolipins undergo remodeling, a process carried out by the enzyme tafazzin. A mutated tafazzin gene disrupts this post-synthetic remodeling and causes Barth syndrome (BTHS), an X-linked human disease (PMID: 16973164). BTHS patients seem to lack acyl specificity and consequently, many potential cardiolipin species can exist (PMID: 16226238).

Reactions
1. NADH + Dihydroxyacetone phosphate + Hydrogen Ion => NAD + Glycerol 3-phosphate; catalysed by Glycerol-3-phosphate dehydrogenase [NAD(+)], cytoplasmic (GPD1)
2. Isododecanoyl-CoA + Glycerol 3-phosphate => Coenzyme A + LPA(i-12:0/0:0); catalysed by Glycerol-3-phosphate acyltransferase 1, mitochondrial (GPAM)
3. LPA(i-12:0/0:0) + Isononadecanoyl-CoA => Coenzyme A + PA(i-12:0/i-19:0); catalysed by 1-acyl-sn-glycerol-3-phosphate acyltransferase epsilon (AGPAT5)
4. Cytidine triphosphate + PA(i-12:0/i-19:0) => CDP-DG(i-12:0/i-19:0) + Pyrophosphate; catalysed by Phosphatidate cytidylyltransferase 2 (CDS2); EC 2.7.7.41
5. CDP-DG(i-12:0/i-19:0) + Glycerol 3-phosphate => Cytidine monophosphate + PGP(i-12:0/i-19:0); catalysed by CDP-diacylglycerol--glycerol-3-phosphate 3-phosphatidyltransferase, mitochondrial (PGS1); EC 2.7.8.5
6. Water + PGP(i-12:0/i-19:0) => PG(i-12:0/i-19:0) + Phosphate; catalysed by Phosphatidylglycerophosphatase and protein-tyrosine phosphatase 1 (PTPMT1)
7. CDP-DG(a-13:0/a-17:0) + PG(i-12:0/i-19:0) => Cytidine monophosphate + CL(i-12:0/i-19:0/a-13:0/a-17:0); catalysed by Cardiolipin synthase (CRLS1)

Linked pathways
Glycolysis via Dihydroxyacetone phosphate

Proteins
Phosphatidate cytidylyltransferase 2 (CDS2, O95674); Cardiolipin synthase (CRLS1, Q9UJA2); CDP-diacylglycerol--glycerol-3-phosphate 3-phosphatidyltransferase, mitochondrial (PGS1, Q32NB8); Glycerol-3-phosphate acyltransferase 1, mitochondrial (GPAM, Q9HCL2); Glycerol-3-phosphate dehydrogenase [NAD(+)], cytoplasmic (GPD1, P21695); Phosphatidylglycerophosphatase and protein-tyrosine phosphatase 1 (PTPMT1, Q8WUK0); 1-acyl-sn-glycerol-3-phosphate acyltransferase epsilon (AGPAT5, Q9NUQ2)

Metabolites
CDP-DG(a-13:0/a-17:0); CDP-DG(i-12:0/i-19:0); CL(i-12:0/i-19:0/a-13:0/a-17:0); Coenzyme A; Cytidine monophosphate; Cytidine triphosphate; Dihydroxyacetone phosphate; Glycerol 3-phosphate; Hydrogen Ion; Isododecanoyl-CoA; Isononadecanoyl-CoA; LPA(i-12:0/0:0); NAD; NADH; PA(i-12:0/i-19:0); PG(i-12:0/i-19:0); PGP(i-12:0/i-19:0); Phosphate; Pyrophosphate; Water

References
PMID 16678169, PMID 21173190, PMID 22409430, PMID 18238778, PMID 16460752, PMID 24549054, PMID 7772607, PMID 14702039, PMID 17974005